Cholesterol metabolism in Lachnoclostridium nov ERR1022276
Subsystem of AGORA2 Lachnoclostridium nov ERR1022276, a genome-scale metabolic model of Lachnoclostridium nov ERR1022276, version 2.01. It holds 4 reactions and 3 genes.
Reactions are grouped by the subsystem they have in other AGORA2 strains.

- Dimethylallyl diphosphate + Isopentenyl diphosphate -> Geranyl diphosphate + Diphosphate in the cytoplasm. Dimethylallyltranstransferase (EC 2.5.1.1), encoded by unknown genes and ERR1022276.contigs.RAST.CDS.1497.
- Geranyl diphosphate + Isopentenyl diphosphate -> Farnesyl diphosphate + Diphosphate in the cytoplasm. Geranyltranstransferase (EC 2.5.1.10), encoded by unknown gene and ERR1022276.contigs.RAST.CDS.1497 and unknown genes.
- Farnesyl diphosphate + Isopentenyl diphosphate -> 2-trans,6-trans,10-trans-geranylgeranyl diphosphate(3-) + Diphosphate in the cytoplasm. Farnesyltranstransferase (EC 2.5.1.29), encoded by ERR1022276.contigs.RAST.CDS.2508.
- Farnesyl diphosphate + Isopentenyl diphosphate -> Diphosphate + trans,trans,cis-Geranylgeranyl diphosphate in the cytoplasm. Farnesyltranstransferase (Trans, Trans, Cis-Geranylgeranyl Diphosphate-Generating) (EC 2.5.1.-), encoded by ERR1022276.contigs.RAST.CDS.2746.